bin6_SPAdes_re-assembly_contigs.fa_assembly.RAST.mdl (vicru93/Community-scale-metabolic-modelling-in-AD): Cysteine Metabolism
Organism: an organism or community that the file does not name
3 reactions and 12 genes.
The model file names no subsystems; reactions are grouped by the subsystem or pathway that their identifiers have in BiGG, VMH, KEGG or MetaCyc, so a group may be only a fragment of its pathway.

- H2O + ATP + GTP + Sulfate => Phosphate + PPi + GDP + H+ + APS in the cytosol. Sulfate adenyltransferase, encoded by bin6_SPAdes_re-assembly_contigs.fa_assembly.RAST.CDS.3599 and bin6_SPAdes_re-assembly_contigs.fa_assembly.RAST.CDS.3600 and bin6_SPAdes_re-assembly_contigs.fa_assembly.RAST.CDS.3600_mRNA and bin6_SPAdes_re-assembly_contigs.fa_assembly.RAST.CDS.3095_mRNA and bin6_SPAdes_re-assembly_contigs.fa_assembly.RAST.CDS.3095 and bin6_SPAdes_re-assembly_contigs.fa_assembly.RAST.CDS.3599_mRNA. MetaNetX MNXR104241.
- H2S2O3 + O-Acetyl-L-serine + trdrd => Acetate + H+ + Sulfite + L-Cysteine + trdox in the cytosol. O3-acetyl-L-serine:thiosulfate 2-amino-2-carboxyethyltransferase (reducing, L-cysteine-forming) (EC 2.5.1.49, 2.5.1.47), encoded by bin6_SPAdes_re-assembly_contigs.fa_assembly.RAST.CDS.2525_mRNA and bin6_SPAdes_re-assembly_contigs.fa_assembly.RAST.CDS.2177 and bin6_SPAdes_re-assembly_contigs.fa_assembly.RAST.CDS.2177_mRNA and bin6_SPAdes_re-assembly_contigs.fa_assembly.RAST.CDS.2525. KEGG R04859; MetaNetX MNXR95636.
- H2O + Adenosine 3-5-bisphosphate => Phosphate + AMP in the cytosol. Adenosine 3',5'-bisphosphate 3'-phosphohydrolase (EC 3.1.3.7), encoded by bin6_SPAdes_re-assembly_contigs.fa_assembly.RAST.CDS.2182_mRNA and bin6_SPAdes_re-assembly_contigs.fa_assembly.RAST.CDS.2182. Rhea 10041, 10043; KEGG R00188; MetaNetX MNXR96321.